Cardiolipin Biosynthesis CL(16:0/22:6(4Z,7Z,10Z,13Z,16Z,19Z)/16:0/20:5(5Z,8Z,11Z,14Z,17Z)) (SMP0208150)

Organism: Homo sapiens
Category: Metabolic

Description
Cardiolipin (CL) is an important component of the inner mitochondrial membrane where it constitutes about 20% of the total lipid composition. It is essential for the optimal function of numerous enzymes that are involved in mitochondrial energy metabolism (Wikipedia). Cardiolipin biosynthesis occurs mainly in the mitochondria, but there also exists an alternative synthesis route for CDP-diacylglycerol that takes place in the endoplasmic reticulum. This second route may supplement this pathway. All membrane-localized enzymes are coloured dark green in the image. First, dihydroxyacetone phosphate (or glycerone phosphate) from glycolysis is used by the cytosolic enzyme glycerol-3-phosphate dehydrogenase [NAD(+)] to synthesize sn-glycerol 3-phosphate. Second, the mitochondrial outer membrane enzyme glycerol-3-phosphate acyltransferase esterifies an acyl-group to the sn-1 position of sn-glycerol 3-phosphate to form 1-acyl-sn-glycerol 3-phosphate (lysophosphatidic acid or LPA). Third, the enzyme 1-acyl-sn-glycerol-3-phosphate acyltransferase converts LPA into phosphatidic acid (PA or 1,2-diacyl-sn-glycerol 3-phosphate) by esterifying an acyl-group to the sn-2 position of the glycerol backbone. PA is then transferred to the inner mitochondrial membrane to continue cardiolipin synthesis. Fourth, magnesium-dependent phosphatidate cytidylyltransferase catalyzes the conversion of PA into CDP-diacylglycerol. Fifth, CDP-diacylglycerol--glycerol-3-phosphate 3-phosphatidyltransferase synthesizes phosphatidylglycerophosphate (PGP). Sixth, phosphatidylglycerophosphatase and protein-tyrosine phosphatase dephosphorylates PGP to form phosphatidylglycerol (PG). Last, cardiolipin synthase catalyzes the synthesis of cardiolipin by transferring a phosphatidyl group from a second CDP-diacylglycerol to PG. It requires a divalent metal cation cofactor.

Reactions among these elements
1. Dihydroxyacetone phosphate + NADH => Glycerol 3-phosphate + NAD; catalysed by Glycerol-3-phosphate dehydrogenase [NAD(+)], cytoplasmic (GPD1)
2. LysoPA(16:0/0:0) + Docosahexaenoyl-CoA => PA(16:0/22:6(4Z,7Z,10Z,13Z,16Z,19Z)) + Coenzyme A; catalysed by 1-Acyl-sn-glycerol-3-phosphate acyltransferase epsilon (AGPAT5)
3. Cytidine triphosphate + PA(16:0/22:6(4Z,7Z,10Z,13Z,16Z,19Z)) => Pyrophosphate + CDP-DG(16:0/22:6(4Z,7Z,10Z,13Z,16Z,19Z)); catalysed by Phosphatidate cytidylyltransferase 2 (CDS2)
4. CDP-DG(16:0/22:6(4Z,7Z,10Z,13Z,16Z,19Z)) + Glycerol 3-phosphate => PGP(16:0/22:6(4Z,7Z,10Z,13Z,16Z,19Z)) + Cytidine monophosphate; catalysed by CDP-diacylglycerol--glycerol-3-phosphate 3-phosphatidyltransferase, mitochondrial (PGS1)

Proteins
Glycerol-3-phosphate dehydrogenase [NAD(+)], cytoplasmic (GPD1, P21695); 1-Acyl-sn-glycerol-3-phosphate acyltransferase epsilon (AGPAT5, Q9NUQ2); Phosphatidate cytidylyltransferase 2 (CDS2, O95674); CDP-diacylglycerol--glycerol-3-phosphate 3-phosphatidyltransferase, mitochondrial (PGS1, Q32NB8); Phosphatidylglycerophosphatase and protein-tyrosine phosphatase 1 (PTPMT1, Q8WUK0); Cardiolipin synthase (CRLS1, Q9UJA2); Glycerol-3-phosphate acyltransferase

Genes in the diagram
GPAM

Metabolites
CDP-DG(16:0/20:5(5Z,8Z,11Z,14Z,17Z)); CDP-DG(16:0/22:6(4Z,7Z,10Z,13Z,16Z,19Z)); Coenzyme A; Cytidine monophosphate; Cytidine triphosphate; Dihydroxyacetone phosphate; Docosahexaenoyl-CoA; Glycerol 3-phosphate; Hydrogen Ion; LysoPA(16:0/0:0); NAD; NADH; PA(16:0/22:6(4Z,7Z,10Z,13Z,16Z,19Z)); PG(16:0/16:0); PGP(16:0/22:6(4Z,7Z,10Z,13Z,16Z,19Z)); Phosphate; Pyrophosphate; Water

References
PMID 16678169, PMID 21173190, PMID 22409430, PMID 18238778, PMID 16460752, PMID 24549054, PMID 7772607, PMID 14702039, PMID 17974005